Path2Models BMID000000140241: Valine, leucine and isoleucine degradation
Organism: Syntrophus aciditrophicus (strain SB)
16 reactions and 28 genes.
The model assigns no subsystems; reactions are grouped by the KEGG pathway of their KEGG reaction, so a group may be only a fragment of its pathway. Arrows are two-way because the pipeline did not curate directions.

reaction | equation | compartment | EC | gene rule | PMID
MNXR341_i: Acetyl-CoA:acetyl-CoA C-acetyltransferase | CoA + acetoacetyl-CoA(4-) <-> 2 acetyl-CoA(4-) | intracellular | 2.3.1.16, 2.3.1.9 | SYN_01681 or SYN_02642 | -
MNXR3601_i: Methylmalonyl-CoA epimerase | (R)-methylmalonyl-CoA(5-) <-> (S)-methylmalonyl-CoA(5-) | intracellular | 5.1.99.1 | SYN_00683 or SYN_01971 or SYN_02418 | -
MNXR4384_i: Propanoyl-CoA:carbon-dioxide ligase (ADP-forming) | H(+) + (S)-methylmalonyl-CoA(5-) + ADP + phosphate <-> ATP + bicarbonate + propionyl-CoA(4-) | intracellular | 6.4.1.3 | SYN_01398 | -
MNXR59384_i: 2-methylpropanoyl-CoA:(acceptor) 2,3-oxidoreductase | AH2 + methacrylyl-CoA <-> isobutyryl-CoA + an oxidized electron acceptor | intracellular | 1.3.8.1, 1.3.8.7, 1.3.99.-, 1.3.99.12 | SYN_02128 or SYN_02586 | -
MNXR57763_i: (S)-2-methylbutanoyl-CoA:acceptor 2,3-oxidoreductase | AH2 + 2-methylbut-2-enoyl-CoA <-> 2-methylbutanoyl-CoA + an oxidized electron acceptor | intracellular | 1.3.8.1, 1.3.8.7, 1.3.99.12, 1.3.99.2, 1.3.99.3 | SYN_02128 or SYN_02586 | -
MNXR54968_i: 3-methylbutanoyl-CoA:(acceptor) 2,3-oxidoreductase | H(+) + isovaleryl-CoA + FAD <-> H(+) + FADH2 + 3-methylbut-2-enoyl-CoA | intracellular | 1.3.8.4, 1.3.8.7, 1.3.99.10, 1.3.99.3 | SYN_02128 or SYN_02586 | -
MNXR5949_i: L-Isoleucine:oxygen oxidoreductase (deaminating) | H2O + L-isoleucine zwitterion + dioxygen <-> NH4(+) + hydrogen peroxide + (S)-3-methyl-2-oxovalerate | intracellular | 1.4.3.2 | SYN_03154 or SYN_03155 | -
MNXR31743_i: L-Isoleucine:2-oxoglutarate aminotransferase | 2-oxoglutarate + L-isoleucine zwitterion <-> (S)-3-methyl-2-oxovalerate + L-glutamate | intracellular | 2.6.1.42, 2.6.1.67 | SYN_03154 or SYN_03155 or MetaCyc_GHXT_857_MONOMER or MetaCyc_GHXT_858_MONOMER | -
MNXR32586_i: L-Valine:2-oxoglutarate aminotransferase | 3-methyl-2-oxobutanoate + L-glutamate <-> L-valine zwitterion + 2-oxoglutarate | intracellular | 2.6.1.42, 2.6.1.6 | SYN_03154 or SYN_03155 or MetaCyc_GHXT_857_MONOMER or MetaCyc_GHXT_858_MONOMER | -
MNXR31792_i: L-Leucine:2-oxoglutarate aminotransferase | 4-methyl-2-oxopentanoate + L-glutamate <-> L-leucine zwitterion + 2-oxoglutarate | intracellular | 2.6.1.42, 2.6.1.6, 2.6.1.67 | SYN_03154 or SYN_03155 or MetaCyc_GHXT_857_MONOMER or MetaCyc_GHXT_858_MONOMER | -
MNXR30457_i: L-3-amino-isobutanoate:2-oxoglutarate aminotransferase | 2-oxoglutarate + (S)-3-aminoisobutyric acid zwitterion <-> L-glutamate + (S)-methylmalonate semialdehyde | intracellular | 2.6.1.22 | MetaCyc_GHXT_2497_MONOMER | -
MNXR15472_i: (S)-Methylmalonate semialdehyde:NAD+ oxidoreductase | H2O + NAD(+) + (S)-methylmalonate semialdehyde <-> 2 H(+) + NADH(2-) + methylmalonate(2-) | intracellular | 1.2.1.3 | SYN_00265 | -
MNXR5732_i: L-leucine:NAD+ oxidoreductase (deaminating) | H(+) + NADH(2-) + NH4(+) + 4-methyl-2-oxopentanoate <-> L-leucine zwitterion + H2O + NAD(+) | intracellular | 1.4.1.9 | SYN_03154 or SYN_03155 | -
MNXR14818_i: L-Valine:NAD+ oxidoreductase(deaminating) | H(+) + NADH(2-) + NH4(+) + 3-methyl-2-oxobutanoate <-> L-valine zwitterion + H2O + NAD(+) | intracellular | 1.4.1.23, 1.4.1.9 | SYN_03154 or SYN_03155 | -
MNXR60456_i: enzyme N6-(dihydrolipoyl)lysine:NAD+ oxidoreductase | H(+) + NADH(2-) + Enzyme N6-(lipoyl)lysine <-> dihydrolipoylprotein + NAD(+) | intracellular | 1.8.1.4 | SYN_02497 or SYN_02498 or SYN_02499 or SYN_02500 or SYN_03162 or SYN_03163 or SYN_00154 or SYN_00155 or SYN_00156 or SYN_00157 or SYN_00691 or SYN_00692 or SYN_00693 or SYN_00694 | -
MNXR2960_i: 3-Hydroxy-2-methylpropanoate:NAD+ oxidoreductase | 3-hydroxy-2-isobutyrate + NAD(+) <-> H(+) + NADH(2-) + (S)-methylmalonate semialdehyde | intracellular | 1.1.1.31, 1.1.1.35 | - | -

Genes: SYN_01681, SYN_02642, SYN_03154, SYN_03155, MetaCyc_GHXT_857_MONOMER, MetaCyc_GHXT_858_MONOMER, SYN_00683, SYN_01971, SYN_02418, SYN_01398, SYN_00265, SYN_02128, SYN_02586, SYN_02497, SYN_02498, SYN_02499, SYN_02500, SYN_03162, SYN_03163, SYN_00154, SYN_00155, SYN_00156, SYN_00157, SYN_00691, SYN_00692, SYN_00693, SYN_00694, MetaCyc_GHXT_2497_MONOMER